target_model_Cluster32_terpene_nrps (kaist-sbml/gem): Steroid degradation
Organism: an organism or community that the file does not name
3 reactions and 2 genes.

reaction | equation | compartment | EC | gene rule | PMID
R09955: 5-androstene-3,17-dione delta5-delta4-isomerase | androstenedione ⇌ 5-Androstene-3,17-dione | cytoplasm | - | SVEN_RS22650 | -
R01459: Cholesterol:oxygen oxidoreductase | cholesterol + O2 ⇌ Hydrogen peroxide + Cholest-4-en-3-one | cytoplasm | - | SVEN_RS01045 | -
R09920: cholesterol:NAD+ 3-oxidoreductase; | Cholest-4-en-3-one + NADH + H+ ⇌ NAD+ + cholesterol | cytoplasm | - | SVEN_RS22650 | -